Pathway: Sulfur cycle - Paracoccus denitrificans
KEGG pathway pde01320
Organism: Paracoccus denitrificans (Prokaryotes > Bacteria > Alphaproteobacteria > Paracoccus)
The steps and any description are KEGG's general ones. This genome's genes are matched to them by orthology.
Class: Pathway map

Assimilatory sulfate reduction, sulfate => H2S (module M00176, complete in this genome):
Step 1: Sulfate => Adenylyl sulfate. ATP + Sulfate <=> Diphosphate + Adenylyl sulfate (R00529, EC 2.7.7.4). Catalysed by bifunctional enzyme CysN/CysC: Pden_4396; sulfate adenylyltransferase subunit 2: Pden_4395.
Step 2: Adenylyl sulfate => 3'-Phosphoadenylyl sulfate. ATP + Adenylyl sulfate <=> ADP + 3'-Phosphoadenylyl sulfate (R00509, EC 2.7.1.25). Catalysed by bifunctional enzyme CysN/CysC: Pden_4396.
Step 3: 3'-Phosphoadenylyl sulfate => Sulfite. Thioredoxin + 3'-Phosphoadenylyl sulfate <=> Thioredoxin disulfide + Sulfite + Adenosine 3',5'-bisphosphate (R02021, EC 1.8.4.8). Catalysed by phosphoadenosine phosphosulfate reductase: Pden_0656.
Step 4: Sulfite => Hydrogen sulfide. Hydrogen sulfide + 3 NADP+ + 3 H2O <=> Sulfite + 3 NADPH + 3 H+ (R00858, EC 1.8.1.2). Catalysed by sulfite reductase (NADPH) flavoprotein alpha-component: Pden_3290; sulfite reductase (NADPH) hemoprotein beta-component: Pden_0655.

Further reactions:
* Thiosulfate => Sulfate. Thiosulfate + 5 H2O + 8 Ferricytochrome c <=> 2 Sulfate + 8 Ferrocytochrome c + 10 H+ (R10151). Catalysed by L-cysteine S-thiosulfotransferase: Pden_4153; L-cysteine S-thiosulfotransferase: Pden_4150; S-sulfosulfanyl-L-cysteine sulfohydrolase: Pden_4154; sulfane dehydrogenase subunit SoxC: Pden_4155; sulfur-oxidizing protein SoxY: Pden_2358, Pden_4151; sulfur-oxidizing protein SoxZ: Pden_4152; S-disulfanyl-L-cysteine oxidoreductase SoxD: Pden_4156.
* Hydrogen sulfide => Sulfur. Hydrogen sulfide + 2 Ferricytochrome c <=> Sulfur + 2 Ferrocytochrome c + 2 H+ (R09499, EC 1.8.2.3). Catalysed by sulfide dehydrogenase [flavocytochrome c] flavoprotein chain: Pden_4158.
* Hydrogen sulfide => L-Cysteine. O-Acetyl-L-serine + Hydrogen sulfide <=> L-Cysteine + Acetate (R00897, EC 2.5.1.47). Catalysed by cysteine synthase: Pden_3861.

Modules complete in this genome:
* Cysteine biosynthesis, serine => cysteine (M00021)
* Assimilatory sulfate reduction, sulfate => H2S (M00176)
* Sulfur oxidation, SOX system, thiosulfate => sulfate (M00595)
